One subsystem of Lactobacillus ruminis DSM 20403 = NBRC 102161 (Tjmoutinho/Lactobacillus), a genome-scale metabolic model of Ligilactobacillus ruminis DSM 20403 = NBRC 102161: 7 reactions and 4 genes.
The model file names no subsystems; reactions are grouped by the subsystem or pathway that their identifiers have in BiGG, VMH, KEGG or MetaCyc, so a group may be only a fragment of its pathway.

1. L-Tyrosine:2-oxoglutarate aminotransferase, EC 2.6.1.1, 2.6.1.5, 2.6.1.57
   2-Oxoglutarate + L-Tyrosine <-> L-Glutamate + p-hydroxyphenylpyruvate  (cytosol)
   Genes: (1423798_._3_._peg_._1356 or 1423798_._3_._peg_._780) or 1423798_._3_._peg_._1329 or 1423798_._3_._peg_._1404

2. all-trans-octaprenyl-diphosphate:4-hydroxybenzoate 3-octaprenyltransferase, EC 2.5.1.-, 2.5.1.39
   4-Hydroxybenzoate + Farnesylfarnesylgeraniol -> PPi + H+ + 3-Octaprenyl-4-hydroxybenzoate  (cytosol)

3. 3-octaprenyl-4-hydroxybenzoate carboxy-lyase, EC 4.1.1.-
   H+ + 3-Octaprenyl-4-hydroxybenzoate -> CO2 + 2-Octaprenylphenol  (cytosol)

4. S-adenosyl-L-methionine:3-(all-trans-octaprenyl)benzene-1,2-diol 2-O-methyltransferase, EC 2.1.1.222
   S-Adenosyl-L-methionine + 2-Octaprenyl-6-hydroxyphenol -> S-Adenosyl-homocysteine + H+ + 2-Octaprenyl-6-methoxyphenol  (cytosol)

5. rxn03397_c, EC 2.1.1.201
   S-Adenosyl-L-methionine + 2-Octaprenyl-6-methoxy-1,4-benzoquinone -> S-Adenosyl-homocysteine + H+ + 2-Octaprenyl-3-methyl-6-methoxy-1,4-benzoquinone  (cytosol)

6. 2-Octaprenyl-3-methyl-6-methoxy-1,4-benzoquinone ,NADPH2:oxygen oxidoreductase, EC 1.14.13.-
   NADPH + O2 + H+ + 2-Octaprenyl-3-methyl-6-methoxy-1,4-benzoquinone -> H2O + NADP + 2-Octaprenyl-3-methyl-5-hydroxy-6-methoxy-1,4-benzoquinone  (cytosol)

7. 3-demethylubiquinone-9 3-o-methyltransferase, EC 2.1.1.64
   S-Adenosyl-L-methionine + 2-Octaprenyl-3-methyl-5-hydroxy-6-methoxy-1,4-benzoquinone -> S-Adenosyl-homocysteine + H+ + Ubiquinone-8  (cytosol)

Genes: 1423798_._3_._peg_._1356, 1423798_._3_._peg_._780, 1423798_._3_._peg_._1329, 1423798_._3_._peg_._1404

Subsystem: Ubiquinone and other terpenoid-quinone biosynthesis